Ubiquinone and other terpenoid-quinone biosynthesis in Enterococcus faecalis ERV103
Subsystem of AGORA2 Enterococcus faecalis ERV103, a genome-scale metabolic model of Enterococcus faecalis ERV103, version 2.01. It holds 25 reactions and 13 genes.

1. Chorismate pyruvate lyase, EC 4.1.3.40
   chorismate -> 4-hydroxybenzoate + Pyruvate  (cytosol)

2. Hydroxybenzoate octaprenyltransferase, EC 2.5.1.39
   4-hydroxybenzoate + all-trans-Octaprenyl diphosphate -> 3-Octaprenyl-4-hydroxybenzoate + Diphosphate  (cytosol)

3. Octaprenyl-hydroxybenzoate decarboxylase, EC 4.1.1.-
   3-Octaprenyl-4-hydroxybenzoate + H+ -> 2-Octaprenylphenol + CO2  (cytosol)
   Genes: WP_002355939.1

4. 2-Octaprenylphenol hydroxylase (anaerobic)
   2-Octaprenylphenol + 2 ATP + 3 H2O + NAD+ -> 2-Octaprenyl-6-hydroxyphenol + 2 ADP + 3 H+ + NADH + 2 phosphate  (cytosol)

5. 2-octaprenyl-6-hydroxyphenol methylase, EC 2.1.1.222, 2.1.1.64
   2-Octaprenyl-6-hydroxyphenol + S-Adenosyl-L-methionine -> 2-Octaprenyl-6-methoxyphenol + S-Adenosyl-L-homocysteine + H+  (cytosol)

6. 2-octaprenyl-6-methoxyphenol hydroxylase (anaerobic), EC 1.14.13.-
   2-Octaprenyl-6-methoxyphenol + 2 ATP + 3 H2O + NAD+ -> 2-Octaprenyl-6-methoxy-1,4-benzoquinol + 2 ADP + 3 H+ + NADH + 2 phosphate  (cytosol)

7. 2-Octaprenyl-6-methoxy-benzoquinol methylase, EC 2.1.1.201
   2-Octaprenyl-6-methoxy-1,4-benzoquinol + S-Adenosyl-L-methionine -> 2-Octaprenyl-3-methyl-6-methoxy- 1,4-benzoquinol + S-Adenosyl-L-homocysteine + H+  (cytosol)

8. 2-Octaprenyl-3-methyl-6-methoxy-1,4-benzoquinol hydroxylase (anaerobic), EC 1.14.13.-
   2-Octaprenyl-3-methyl-6-methoxy- 1,4-benzoquinol + 2 ATP + 3 H2O + NAD+ -> 2-Octaprenyl-3-methyl-5-hydroxy-6-methoxy-1,4-benzoquinol + 2 ADP + 3 H+ + NADH + 2 phosphate  (cytosol)

9. 3-Dimethylubiquinonol 3-methyltransferase, EC 2.1.1.64
   2-Octaprenyl-3-methyl-5-hydroxy-6-methoxy-1,4-benzoquinol + S-Adenosyl-L-methionine -> S-Adenosyl-L-homocysteine + H+ + Ubiquinol-8  (cytosol)

10. S-adenosylmethione,2-demthylmenaquinone methyltransferase (menaquinone 7)
   S-Adenosyl-L-homocysteine + Menaquinol 7 + NADP+ -> 2-Demethylmenaquinone 7 + S-Adenosyl-L-methionine + NADPH  (cytosol)

11. 1,4-dihydroxy-2-naphthoate polyprenyltransferase, EC 2.5.1.74
   2-Demethylmenaquinone 7 + CO2 + NADH + Diphosphate -> 1,4-Dihydroxy-2-naphthoate + all-trans-Heptaprenyl diphosphate + NAD+  (cytosol)

12. 1,4-dihydroxy-2-naphthoate octaprenyltransferase (EC 2.5.1.74)
   1,4-Dihydroxy-2-naphthoate + Phytyl diphosphate <-> CO2 + Demethylphylloquinone + H+ + Diphosphate  (cytosol)
   Genes: WP_002360016.1

13. 1,4-dihydroxy-2-naphthoate octaprenyltransferase
   1,4-Dihydroxy-2-naphthoate + all-trans-Octaprenyl diphosphate -> 2-Demethylmenaquinone 8 + CO2 + H+ + Diphosphate  (cytosol)
   Genes: 1134785.3.1400.peg or 1134785.3.2171.peg

14. S-adenosylmethione:2-demthylmenaquinone methyltransferase (menaquinone 8)
   2-Demethylmenaquinone 8 + S-Adenosyl-L-methionine <-> S-Adenosyl-L-homocysteine + H+ + Menaquinone 8  (cytosol)

15. 1,4-dihydroxy-2-naphthoate octaprenyltransferase, EC 2.5.1.74
   1,4-Dihydroxy-2-naphthoate + H+ + all-trans-Octaprenyl diphosphate -> 2-Demethylmenaquinol 8 + CO2 + Diphosphate  (cytosol)
   Genes: WP_002360016.1

16. S-adenosylmethione:2-demthylmenaquinole methyltransferase (menaquinone 8), EC 2.1.1.163
   2-Demethylmenaquinol 8 + S-Adenosyl-L-methionine -> S-Adenosyl-L-homocysteine + H+ + Menaquinol 8  (cytosol)

17. 2 succinyl 6 hydroxy 2 4 cyclohexadiene 1 carboxylate synthase, EC 4.2.99.20, 2.2.1.9
   2-Oxoglutarate + H+ + Isochorismate <-> 2-Succinyl-6-hydroxy-2,4-cyclohexadiene-1-carboxylate + CO2 + Pyruvate  (cytosol)

18. O-succinylbenzoate-CoA synthase, EC 4.2.1.-
   2-Succinyl-6-hydroxy-2,4-cyclohexadiene-1-carboxylate -> H2O + o-Succinylbenzoate  (cytosol)
   Genes: 1134785.3.392.peg or 1134785.3.927.peg

19. o-succinylbenzoate-CoA ligase, EC 6.2.1.26
   ATP + CoA + o-Succinylbenzoate -> AMP + Diphosphate + O-Succinylbenzoyl-CoA  (cytosol)
   Genes: 1134785.3.923.peg

20. 1,4-dihydroxy-2-naphthoyl-CoA synthase
   H+ + O-Succinylbenzoyl-CoA -> 1,4-Dihydroxy-2-naphthoyl-CoA + H2O  (cytosol)
   Genes: HMPREF1328_RS08295

21. 1,4-dihydroxy-2-naphthoyl-CoA hydrolase
   1,4-Dihydroxy-2-naphthoyl-CoA + H2O -> CoA + 1,4-Dihydroxy-2-naphthoate + H+  (cytosol)
   Genes: 1134785.3.921.peg

22. naphthoate synthase, EC 4.1.3.36
   O-Succinylbenzoyl-CoA -> CoA + 1,4-Dihydroxy-2-naphthoate  (cytosol)
   Genes: 1134785.3.922.peg

23. isochorismate synthase, EC 5.4.99.6
   chorismate <-> Isochorismate  (cytosol)
   Genes: 1134785.3.924.peg

24. 2-succinyl-5-enolpyruvyl-6-hydroxy-3-cyclohexene-1-carboxylic-acid synthase, EC 2.2.1.9
   2-Oxoglutarate + H+ + Isochorismate -> 2-Succinyl-5-enolpyruvyl-6-hydroxy-3-cyclohexene-1-carboxylate + CO2  (cytosol)
   Genes: 1134785.3.925.peg

25. 2-succinyl-6-hydroxy-2,4-cyclohexadiene-1-carboxylate synthase, EC 4.2.99.20
   2-Succinyl-5-enolpyruvyl-6-hydroxy-3-cyclohexene-1-carboxylate -> 2-Succinyl-6-hydroxy-2,4-cyclohexadiene-1-carboxylate + Pyruvate  (cytosol)
   Genes: 1134785.3.926.peg